Cardiolipin Biosynthesis CL(18:3(9Z,12Z,15Z)/20:0/20:0/22:0) (SMP0082131, PW083147)

Organism: Arabidopsis thaliana
Category: Metabolite Pathway / Metabolic

Reactions and transport:
1. NADH + Dihydroxyacetone phosphate + Hydrogen Ion => NAD + Glycerol 3-phosphate; enzyme: Glycerol-3-phosphate dehydrogenase [NAD(+)], chloroplastic (DHAPRD)
2. alpha-Linolenoyl-CoA + Glycerol 3-phosphate => Coenzyme A + LPA(18:3(9Z,12Z,15Z)/0:0); enzyme: glycerol-3-phosphate acyltransferase 1 (GPAT1)
3. Eicosanoyl-CoA + LPA(18:3(9Z,12Z,15Z)/0:0) => Coenzyme A + PA(18:3(9Z,12Z,15Z)/20:0); enzyme: 1-acyl-sn-glycerol-3-phosphate acyltransferase 3 (LPAT3)
4. Transport: PA(18:3(9Z,12Z,15Z)/20:0) [Mitochondrial Outer Membrane] => PA(18:3(9Z,12Z,15Z)/20:0) [Mitochondrial Inner Membrane]
5. PA(18:3(9Z,12Z,15Z)/20:0) + Cytidine triphosphate => CDP-DG(18:3(9Z,12Z,15Z)/20:0) + Pyrophosphate; enzyme: Phosphatidate cytidylyltransferase 1 (CDS1); EC 2.7.7.41
6. CDP-DG(18:3(9Z,12Z,15Z)/20:0) + Glycerol 3-phosphate => Cytidine monophosphate + PGP(18:3(9Z,12Z,15Z)/20:0); enzyme: CDP-diacylglycerol--glycerol-3-phosphate 3-phosphatidyltransferase 1, chloroplastic (PGP1); EC 2.7.8.5
7. Water + PGP(18:3(9Z,12Z,15Z)/20:0) => PG(18:3(9Z,12Z,15Z)/20:0) + Phosphate; enzyme: Putative dual specificity protein phosphatase DSP8 (AT2G35680)
8. PG(18:3(9Z,12Z,15Z)/20:0) + CDP-DG(20:0/22:0) => CL(18:3(9Z,12Z,15Z)/20:0/20:0/22:0) + Cytidine monophosphate; enzyme: Cardiolipin synthase (CMP-forming), mitochondrial (CLS)

Linked pathways:
Glycolysis via Dihydroxyacetone phosphate

Proteins:
Cardiolipin synthase (CMP-forming), mitochondrial (CLS, Q93YW7); Phosphatidate cytidylyltransferase 1 (CDS1, O04928); 1-acyl-sn-glycerol-3-phosphate acyltransferase 3 (LPAT3, Q9SYC8); Putative dual specificity protein phosphatase DSP8 (AT2G35680, Q9ZQP1); glycerol-3-phosphate acyltransferase 1 (GPAT1, Q9SHJ5); CDP-diacylglycerol--glycerol-3-phosphate 3-phosphatidyltransferase 1, chloroplastic (PGP1, O80952); Glycerol-3-phosphate dehydrogenase [NAD(+)] 1, chloroplastic (DHAPRD, Q9SCX9)

Metabolites:
CDP-DG(18:3(9Z,12Z,15Z)/20:0); CDP-DG(20:0/22:0); CL(18:3(9Z,12Z,15Z)/20:0/20:0/22:0); Coenzyme A; Cytidine monophosphate; Cytidine triphosphate; Dihydroxyacetone phosphate; Eicosanoyl-CoA; Glycerol 3-phosphate; Hydrogen Ion; LPA(18:3(9Z,12Z,15Z)/0:0); NAD; NADH; PA(18:3(9Z,12Z,15Z)/20:0); PG(18:3(9Z,12Z,15Z)/20:0); PGP(18:3(9Z,12Z,15Z)/20:0); Phosphate; Pyrophosphate; Water; alpha-Linolenoyl-CoA

Summary:
Cardiolipin (CL) is an important component of the inner mitochondrial membrane, and it is essential for the optimal function of numerous enzymes that are involved in mitochondrial energy metabolism (Wikipedia). Cardiolipin biosynthesis occurs mainly in the mitochondria. All membrane-localized enzymes are coloured dark green in the image. First, dihydroxyacetone phosphate (or glycerone phosphate) from glycolysis is used by the chloroplastic enzyme glycerol-3-phosphate dehydrogenase [NAD(+)] to synthesize sn-glycerol 3-phosphate. Second, the mitochondrial enzyme glycerol-3-phosphate acyltransferase esterifies an acyl-group to the sn-1 position of sn-glycerol 3-phosphate to form 1-acyl-sn-glycerol 3-phosphate (lysophosphatidic acid or LPA). Third, the enzyme 1-acyl-sn-glycerol-3-phosphate acyltransferase converts LPA into phosphatidic acid (PA or 1,2-diacyl-sn-glycerol 3-phosphate) by esterifying an acyl-group to the sn-2 position of the glycerol backbone. PA is then transferred to the inner mitochondrial membrane to continue cardiolipin synthesis. Fourth, magnesium-dependent phosphatidate cytidylyltransferase catalyzes the conversion of PA into CDP-diacylglycerol. Fifth, CDP-diacylglycerol--glycerol-3-phosphate 3-phosphatidyltransferase synthesizes phosphatidylglycerophosphate (PGP). Sixth, phosphatidylglycerophosphatase and protein-tyrosine phosphatase dephosphorylates PGP to form phosphatidylglycerol (PG). Last, cardiolipin synthase catalyzes the synthesis of cardiolipin by transferring a phosphatidyl group from a second CDP-diacylglycerol to PG. It requires a divalent metal cation cofactor.

References:
PMID 22409430, PMID 22303259, PMID 9628582, PMID 27862469, PMID 14593172, PMID 12897259, PMID 11130712, PMID 14993207, PMID 9085581, PMID 12068104, PMID 10617197